Phenylalanine, tyrosine and tryptophan biosynthesis in Salinibacter ruber (strain DSM 13855 / M31)
Subsystem of Path2Models BMID000000141040, a genome-scale metabolic model of Salinibacter ruber (strain DSM 13855 / M31). It holds 30 reactions and 37 genes.
The model assigns no subsystems; reactions are grouped by the KEGG pathway of their KEGG reaction, so a group may be only a fragment of its pathway. Arrows are two-way because the pipeline did not curate directions.

1. L-serine hydro-lyase [adding 1-C-(indol-3-yl)glycerol 3-phosphate; L-tryptophan and glyceraldehyde-3-phosphate-forming], EC 4.2.1.20
   H2O + D-glyceraldehyde 3-phosphate + L-tryptophan zwitterion ⇌ L-serine + (1S,2R)-1-C-(indol-3-yl)glycerol 3-phosphate(2-)  (intracellular)
   Genes: SRU_1669 or SRU_1670 or MetaCyc_GCIK_3200_MONOMER or MetaCyc_GCIK_3201_MONOMER

2. (1S,2R)-1-C-(indol-3-yl)glycerol 3-phosphate D-glyceraldehyde-3-phosphate-lyase, EC 4.1.2.8, 4.2.1.20
   indole + D-glyceraldehyde 3-phosphate ⇌ (1S,2R)-1-C-(indol-3-yl)glycerol 3-phosphate(2-)  (intracellular)
   Genes: SRU_1670

3. 1-(2-Carboxyphenylamino)-1-deoxy-D-ribulose-5-phosphate carboxy-lyase(cyclizing), EC 4.1.1.48
   H(+) + 1-(2-carboxylatophenylamino)-1-deoxy-D-ribulose 5-phosphate(3-) ⇌ CO(2) + H2O + (1S,2R)-1-C-(indol-3-yl)glycerol 3-phosphate(2-)  (intracellular)
   Genes: SRU_1667 or MetaCyc_GCIK_3202_MONOMER

4. prephenate hydro-lyase (decarboxylating; phenylpyruvate-forming), EC 1.3.1.12, 4.2.1.51, 4.2.1.91
   H(+) + prephenate ⇌ CO(2) + H2O + keto-phenylpyruvate  (intracellular)
   Genes: SRU_1955 or MetaCyc_GCIK_2830_MONOMER

5. L-arogenate hydro-lyase (decarboxylating; L-phenylalanine-forming), EC 4.2.1.51, 4.2.1.91
   H(+) + L-arogenate(1-) ⇌ CO(2) + H2O + L-phenylalanine  (intracellular)
   Genes: SRU_1955

6. Prephenate:NAD+ oxidoreductase(decarboxylating), EC 1.3.1.12, 1.3.1.43, 1.3.1.52
   prephenate + NAD(+) ⇌ NADH(2-) + CO(2) + 3-(4-hydroxyphenyl)pyruvate  (intracellular)
   Genes: SRU_1616 or MetaCyc_GCIK_3223_MONOMER

7. L-tyrosine:2-oxoglutarate aminotransferase, EC 2.6.1.1, 2.6.1.5, 2.6.1.57, 2.6.1.9
   2-oxoglutarate + L-tyrosine zwitterion ⇌ 3-(4-hydroxyphenyl)pyruvate + L-glutamate  (intracellular)
   Genes: SRU_2128

8. Prephenate:NADP+ oxidoreductase(decarboxylating), EC 1.3.1.13, 1.3.1.43
   CO(2) + 3-(4-hydroxyphenyl)pyruvate + NADPH ⇌ NADP(+) + prephenate  (intracellular)
   Genes: SRU_1616

9. Shikimate:NADP+ 3-oxidoreductase, EC 1.1.1.25, 1.1.1.282
   H(+) + NADPH + 3-Dehydroshikimate ⇌ NADP(+) + shikimate  (intracellular)
   Genes: SRU_2277 or MetaCyc_GCIK_2096_MONOMER

10. ATP:shikimate 3-phosphotransferase, EC 2.7.1.71
   H(+) + 3-phosphoshikimate + ADP ⇌ ATP + shikimate  (intracellular)
   Genes: SRU_0663 or MetaCyc_GCIK_2098_MONOMER

11. Shikimate:pyrroloquinoline-quinone 3-oxidoreductase, EC 1.1.5.8, 1.1.99.25
   3-Dehydroshikimate + pyrroloquinoline quinol(3-) ⇌ pyrroloquinoline quinone + shikimate  (intracellular)
   Genes: SRU_2277

12. shikimate:NAD+ 3-oxidoreductase, EC 1.1.1.-, 1.1.1.25, 1.1.1.282
   H(+) + NADH(2-) + 3-Dehydroshikimate ⇌ shikimate + NAD(+)  (intracellular)
   Genes: SRU_2277

13. L-phenylalanine:NAD+ oxidoreductase (deaminating), EC 1.4.1.20, 1.4.1.9
   H2O + NAD(+) + L-phenylalanine ⇌ H(+) + NADH(2-) + NH4(+) + keto-phenylpyruvate  (intracellular)
   Genes: SRU_2128

14. chorismate pyruvate-lyase (amino-accepting; anthranilate-forming), EC 4.1.3.27
   H(+) + anthranilate + H2O + pyruvate ⇌ NH4(+) + chorismate(2-)  (intracellular)
   Genes: SRU_1662 or SRU_1665

15. 5-O-(1-Carboxyvinyl)-3-phosphoshikimate phosphate-lyase (chorismate-forming), EC 4.2.3.5
   chorismate(2-) + phosphate ⇌ 5-O-(1-carboxylatovinyl)-3-phosphonatoshikimate  (intracellular)
   Genes: SRU_2063 or MetaCyc_GCIK_2094_MONOMER

16. Phosphoenolpyruvate:3-phosphoshikimate 5-O-(1-carboxyvinyl)-transferase, EC 2.5.1.19
   3-phosphoshikimate + phosphoenolpyruvate ⇌ 5-O-(1-carboxylatovinyl)-3-phosphonatoshikimate + phosphate  (intracellular)
   Genes: SRU_0674 or MetaCyc_GCIK_2092_MONOMER

17. Chorismate pyruvate-lyase (amino-accepting), EC 4.1.3.27
   H(+) + anthranilate + pyruvate + L-glutamate ⇌ chorismate(2-) + L-glutamine zwitterion  (intracellular)
   Genes: SRU_1662 or SRU_1665 or MetaCyc_GCIK_3204_MONOMER

18. Chorismate pyruvatemutase, EC 5.4.99.5
   chorismate(2-) ⇌ prephenate  (intracellular)
   Genes: MetaCyc_GCIK_2829_MONOMER

19. L-Phenylalanine:oxygen oxidoreductase (deaminating), EC 1.4.3.2
   H2O + dioxygen + L-phenylalanine ⇌ NH4(+) + keto-phenylpyruvate + hydrogen peroxide  (intracellular)
   Genes: SRU_2128

20. L-Tyrosine:oxygen oxidoreductase (deaminating), EC 1.4.3.2
   H(+) + H2O + dioxygen + L-tyrosine zwitterion ⇌ H(+) + NH4(+) + 3-(4-hydroxyphenyl)pyruvate + hydrogen peroxide  (intracellular)
   Genes: SRU_2128

21. L-tyrosine:pyruvate aminotransferase, EC 2.6.1.58
   pyruvate + L-tyrosine zwitterion ⇌ 3-(4-hydroxyphenyl)pyruvate + L-alanine zwitterion  (intracellular)
   Genes: SRU_2128

22. L-phenylalanine:pyruvate aminotransferase, EC 2.6.1.58
   pyruvate + L-phenylalanine ⇌ keto-phenylpyruvate + L-alanine zwitterion  (intracellular)
   Genes: SRU_2128

23. L-Phenylalanine:2-oxoglutarate aminotransferase, EC 2.6.1.1, 2.6.1.24, 2.6.1.42, 2.6.1.5, 2.6.1.57, 2.6.1.58, 2.6.1.60, 2.6.1.7, 2.6.1.9
   2-oxoglutarate + L-phenylalanine ⇌ keto-phenylpyruvate + L-glutamate  (intracellular)
   Genes: SRU_2128 or MetaCyc_GCIK_2106_MONOMER or MetaCyc_GCIK_2107_MONOMER or MetaCyc_GCIK_2108_MONOMER

24. L-Phenylalanine,tetrahydrobiopterin:oxygen oxidoreductase (4-hydroxylating), EC 1.14.16.1
   5,6,7,8-tetrahydrobiopterin + dioxygen + L-phenylalanine ⇌ H2O + D-erythro-7,8-dihydrobiopterin + L-tyrosine zwitterion  (intracellular)
   Genes: SRU_2069

25. L-serine hydro-lyase (adding indole; L-tryptophan-forming), EC 4.2.1.122, 4.2.1.20
   H2O + L-tryptophan zwitterion ⇌ indole + L-serine  (intracellular)
   Genes: SRU_1669 or SRU_1670

26. Phosphoenolpyruvate:D-erythrose-4-phosphate C-(1-carboxyvinyl)transferase (phosphate hydrolysing, 2-carboxy-2-oxoethyl-forming), EC 2.5.1.54, 4.1.2.15
   H2O + D-erythrose 4-phosphate(2-) + phosphoenolpyruvate ⇌ 7-phospho-2-dehydro-3-deoxy-D-arabino-heptonate + phosphate  (intracellular)
   Genes: SRU_2489 or MetaCyc_GCIK_2097_MONOMER

27. 2-Dehydro-3-deoxy-D-arabino-heptonate 7-phosphate phosphate-lyase (cyclyzing), EC 4.2.3.4, 4.6.1.3
   (-)-3-dehydroquinate + phosphate ⇌ 7-phospho-2-dehydro-3-deoxy-D-arabino-heptonate  (intracellular)
   Genes: SRU_1526 or MetaCyc_GCIK_2093_MONOMER

28. N-(5-Phospho-D-ribosyl)anthranilate:pyrophosphate phosphoribosyl-transferase, EC 2.4.2.18
   anthranilate + 5-phosphoribosyl diphosphate ⇌ diphosphate(3-) + N-(5-phosphonato-beta-D-ribosyl)anthranilate  (intracellular)
   Genes: SRU_1666 or MetaCyc_GCIK_3203_MONOMER

29. N-(5-Phospho-beta-D-ribosyl)anthranilate ketol-isomerase, EC 5.3.1.24
   N-(5-phosphonato-beta-D-ribosyl)anthranilate ⇌ 1-(2-carboxylatophenylamino)-1-deoxy-D-ribulose 5-phosphate(3-)  (intracellular)
   Genes: SRU_1668 or MetaCyc_GCIK_3205_MONOMER

30. 3-Dehydroquinate hydro-lyase, EC 4.2.1.10
   H2O + 3-Dehydroshikimate ⇌ (-)-3-dehydroquinate  (intracellular)
   Genes: SRU_0492 or MetaCyc_GCIK_2095_MONOMER